Path2Models BMID000000140265: Fructose and mannose metabolism
Organism: Leuconostoc gasicomitatum (strain DSM 15947 / CECT 5767 / JCM 12535 / LMG 18811 / TB1-10)
16 reactions and 20 genes.
The model assigns no subsystems; reactions are grouped by the KEGG pathway of their KEGG reaction, so a group may be only a fragment of its pathway. Arrows are two-way because the pipeline did not curate directions.

reaction | equation | compartment | EC | gene rule | PMID
D-fructose-1,6-bisphosphate D-glyceraldehyde-3-phosphate-lyase (glycerone-phosphate-forming) | D-fructofuranose 1,6-bisphosphate(4-) <-> D-glyceraldehyde 3-phosphate + glycerone phosphate | intracellular | 4.1.2.13 | fba [LEGAS_0269] or MetaCyc_GHH1_1258_MONOMER | -
D-glyceraldehyde-3-phosphate aldose-ketose-isomerase | glycerone phosphate <-> D-glyceraldehyde 3-phosphate | intracellular | 5.3.1.1 | LEGAS_RS02315 [LEGAS_0460] or tpiA [LEGAS_1679] or MetaCyc_GHH1_1915_MONOMER or MetaCyc_GHH1_1916_MONOMER | -
D-Fructose 1-phosphate D-glyceraldehyde-3-phosphate-lyase | D-glyceraldehyde + glycerone phosphate <-> D-fructofuranose 1-phosphate(2-) | intracellular | 4.1.2.13 | fba [LEGAS_0269] | -
Protein-N(pai)-phosphohistidine:sugar N(pai)-phosphotransferase | 2 H(+) + Protein histidine + D-fructofuranose 1-phosphate(2-) <-> beta-D-fructofuranose + Protein N(pi)-phospho-L-histidine | intracellular | 2.7.1.69 | LEGAS_RS03475 [LEGAS_0694] | -
Protein-N(pai)-phosphohistidine:sugar N(pai)-phosphotransferase | 2 H(+) + D-mannopyranose 6-phosphate(2-) + Protein histidine <-> D-mannopyranose + Protein N(pi)-phospho-L-histidine | intracellular | 2.7.1.69 | LEGAS_RS02065 [LEGAS_0416] or LEGAS_RS02070 [LEGAS_0417] or LEGAS_RS02075 [LEGAS_0418] or LEGAS_RS05350 [LEGAS_1078] or LEGAS_RS05355 [LEGAS_1079] | -
ATP:D-mannose 6-phosphotransferase | H(+) + D-mannopyranose 6-phosphate(2-) + ADP <-> D-mannopyranose + ATP | intracellular | 2.7.1.1, 2.7.1.7 | LEGAS_RS02065 [LEGAS_0416] or LEGAS_RS02070 [LEGAS_0417] or LEGAS_RS02075 [LEGAS_0418] or LEGAS_RS05350 [LEGAS_1078] or LEGAS_RS05355 [LEGAS_1079] | -
alpha-D-Glucose aldose-ketose-isomerase | alpha-D-glucose <-> beta-D-fructofuranose | intracellular | 5.3.1.5 | xylA [LEGAS_0193] | -
ATP:D-fructose 6-phosphotransferase | H(+) + ADP + beta-D-fructofuranose 6-phosphate(2-) <-> beta-D-fructofuranose + ATP | intracellular | 2.7.1.1, 2.7.1.4 | LEGAS_RS07205 [LEGAS_1448] | -
ATP:D-fructose 1-phosphotransferase | H(+) + ADP + D-fructofuranose 1-phosphate(2-) <-> beta-D-fructofuranose + ATP | intracellular | 2.7.1.3 | LEGAS_RS03475 [LEGAS_0694] | -
ATP:D-fructose-1-phosphate 6-phosphotransferase | H(+) + D-fructofuranose 1,6-bisphosphate(4-) + ADP <-> ATP + D-fructofuranose 1-phosphate(2-) | intracellular | 2.7.1.56 | pfkB [LEGAS_0693] or MetaCyc_GHH1_1273_MONOMER | -
R03234 | H(+) + NADPH + L-sorbose 1-phosphate <-> D-glucitol 6-phosphate + NADP(+) | intracellular | 1.1.1.- | LEGAS_RS04575 [LEGAS_0916] | -
D-Fructose-1,6-bisphosphate 1-phosphohydrolase | H2O + D-fructofuranose 1,6-bisphosphate(4-) <-> beta-D-fructofuranose 6-phosphate(2-) + phosphate | intracellular | 3.1.3.11 | - | -
D-mannose-6-phosphate aldose-ketose-isomerase | beta-D-fructofuranose 6-phosphate(2-) <-> D-mannopyranose 6-phosphate(2-) | intracellular | 5.3.1.8 | LEGAS_RS02060 [LEGAS_0415] or MetaCyc_GHH1_1448_MONOMER | -
D-mannose 6-phosphate 1,6-phosphomutase | alpha-D-mannose 1-phosphate(2-) <-> D-mannopyranose 6-phosphate(2-) | intracellular | 5.4.2.8 | MetaCyc_GHH1_1306_MONOMER | -
ATP:D-fructose-6-phosphate 1-phosphotransferase | H(+) + D-fructofuranose 1,6-bisphosphate(4-) + ADP <-> ATP + beta-D-fructofuranose 6-phosphate(2-) | intracellular | 2.7.1.11 | MetaCyc_GHH1_1273_MONOMER | -
GTP:alpha-D-mannose-1-phosphate guanylyltransferase | H(+) + GTP + alpha-D-mannose 1-phosphate(2-) <-> diphosphate(3-) + GDP-alpha-D-mannose | intracellular | 2.7.7.13 | - | -